# Mycolic acid biosynthesis - Rhodococcus sp. B7740
KEGG pathway rhb00074
Organism: Rhodococcus sp. B7740 (Prokaryotes > Bacteria > Actinomycetota > Rhodococcus)
Derived from the reference map by orthology, which does not show that the pathway is active here.
Class: Metabolism > Lipid metabolism

Meromycolic acid biosynthesis, initiation and elongation FAS II (KasA) (module M00885, complete in this genome)
1. Acetyl-CoA => Malonyl-CoA. ATP + Acetyl-CoA + HCO3- <=> ADP + Orthophosphate + Malonyl-CoA (R00742, EC 6.4.1.2). Catalysed by acetyl-CoA/propionyl-CoA/long-chain acyl-CoA carboxylase, biotin carboxylase, biotin carboxyl carrier protein: NY08_1715, NY08_2045; acetyl-CoA/propionyl-CoA carboxylase carboxyl transferase subunit: NY08_583.
2. Malonyl-CoA + Acyl-carrier protein => Malonyl-[acyl-carrier protein]. Malonyl-CoA + Acyl-carrier protein <=> CoA + Malonyl-[acyl-carrier protein] (R01626, EC 2.3.1.39, 2.3.1.-). Catalysed by [acyl-carrier-protein] S-malonyltransferase: NY08_3247, NY08_586; fatty acid synthase, bacteria type: NY08_300.
3. Long-chain acyl-CoA + Malonyl-[acyl-carrier protein] => Long-chain 3-oxoacyl-[acyl-carrier protein]. Long-chain acyl-CoA + Malonyl-[acyl-carrier protein] <=> Long-chain 3-oxoacyl-[acyl-carrier protein] + CoA + CO2 (R13257, EC 2.3.1.301). Catalysed by mycobacterial beta-ketoacyl-[acyl-carrier protein] synthase III: NY08_3715.
4. From the product of step 2: Long-chain acyl-[acyl-carrier protein] + Malonyl-[acyl-carrier protein] => Long-chain 3-oxoacyl-[acyl-carrier protein]. Long-chain acyl-[acyl-carrier protein] + Malonyl-[acyl-carrier protein] <=> Long-chain 3-oxoacyl-[acyl-carrier protein] + CO2 + Acyl-carrier protein (R13258, EC 2.3.1.293). Catalysed by meromycolic acid 3-oxoacyl-[acyl-carrier protein] synthase I: NY08_584.
5. Long-chain 3-oxoacyl-[acyl-carrier protein] => Long-chain (3R)-3-hydroxyacyl-[acyl-carrier protein]. Long-chain (3R)-3-hydroxyacyl-[acyl-carrier protein] + NADP+ <=> Long-chain 3-oxoacyl-[acyl-carrier protein] + NADPH + H+ (R13259, EC 1.1.1.-). Catalysed by meromycolic acid 3-oxoacyl-[acyl-carrier protein] reductase: NY08_1067.
6. Long-chain (3R)-3-hydroxyacyl-[acyl-carrier protein] => Long-chain trans-2-enoyl-[acyl-carrier protein]. Long-chain (3R)-3-hydroxyacyl-[acyl-carrier protein] <=> Long-chain trans-2-enoyl-[acyl-carrier protein] + H2O (R13260, EC 4.2.1.-). Catalysed by meromycolic acid (3R)-3-hydroxyacyl-[acyl-carrier protein] dehydratase HadA: NY08_4830; meromycolic acid (3R)-3-hydroxyacyl-[acyl-carrier protein] dehydratase HadB: NY08_4831; meromycolic acid (3R)-3-hydroxyacyl-[acyl-carrier protein] dehydratase HadAB: NY08_3148.
7. Long-chain trans-2-enoyl-[acyl-carrier protein] => Long-chain acyl-[acyl-carrier protein]. Long-chain acyl-[acyl-carrier protein] + NAD+ <=> Long-chain trans-2-enoyl-[acyl-carrier protein] + NADH + H+ (R13261, EC 1.3.1.118). Catalysed by meromycolic acid enoyl-[acyl-carrier protein] reductase: NY08_1066.
8. From the product of step 2: Very-long-chain acyl-[acyl-carrier protein] + Malonyl-[acyl-carrier protein] => Very-long-chain 3-oxoacyl-[acyl-carrier protein]. Very-long-chain acyl-[acyl-carrier protein] + Malonyl-[acyl-carrier protein] <=> Very-long-chain 3-oxoacyl-[acyl-carrier protein] + CO2 + Acyl-carrier protein (R13262, EC 2.3.1.293). Catalysed by meromycolic acid 3-oxoacyl-[acyl-carrier protein] synthase I: NY08_584.
9. Very-long-chain 3-oxoacyl-[acyl-carrier protein] => Very-long-chain (3R)-3-hydroxyacyl-[acyl-carrier protein]. Very-long-chain (3R)-3-hydroxyacyl-[acyl-carrier protein] + NADP+ <=> Very-long-chain 3-oxoacyl-[acyl-carrier protein] + NADPH + H+ (R13263, EC 1.1.1.-). Catalysed by meromycolic acid 3-oxoacyl-[acyl-carrier protein] reductase: NY08_1067.
10. Very-long-chain (3R)-3-hydroxyacyl-[acyl-carrier protein] => Very-long-chain trans-2-enoyl-[acyl-carrier protein]. Very-long-chain (3R)-3-hydroxyacyl-[acyl-carrier protein] <=> Very-long-chain trans-2-enoyl-[acyl-carrier protein] + H2O (R13264, EC 4.2.1.-). Catalysed by meromycolic acid (3R)-3-hydroxyacyl-[acyl-carrier protein] dehydratase HadA: NY08_4830; meromycolic acid (3R)-3-hydroxyacyl-[acyl-carrier protein] dehydratase HadB: NY08_4831; meromycolic acid (3R)-3-hydroxyacyl-[acyl-carrier protein] dehydratase HadAB: NY08_3148.
11. Very-long-chain trans-2-enoyl-[acyl-carrier protein] => Very-long-chain acyl-[acyl-carrier protein]. Very-long-chain acyl-[acyl-carrier protein] + NAD+ <=> Very-long-chain trans-2-enoyl-[acyl-carrier protein] + NADH + H+ (R13265, EC 1.3.1.118). Catalysed by meromycolic acid enoyl-[acyl-carrier protein] reductase: NY08_1066.
12. From the product of step 2: Ultra-long-chain mono-unsaturated acyl-[acyl-carrier protein] + Malonyl-[acyl-carrier protein] => Ultra-long-chain mono-unsaturated 3-oxo-fatty acyl-[acyl-carrier protein]. Ultra-long-chain mono-unsaturated acyl-[acyl-carrier protein] + Malonyl-[acyl-carrier protein] <=> Ultra-long-chain mono-unsaturated 3-oxo-fatty acyl-[acyl-carrier protein] + CO2 + Acyl-carrier protein (R13266, EC 2.3.1.293). Catalysed by meromycolic acid 3-oxoacyl-[acyl-carrier protein] synthase I: NY08_584.
13. Ultra-long-chain mono-unsaturated 3-oxo-fatty acyl-[acyl-carrier protein] => Ultra-long-chain mono-unsaturated (3R)-3-hydroxyacyl-[acyl-carrier protein]. Ultra-long-chain mono-unsaturated (3R)-3-hydroxyacyl-[acyl-carrier protein] + NADP+ <=> Ultra-long-chain mono-unsaturated 3-oxo-fatty acyl-[acyl-carrier protein] + NADPH + H+ (R13267, EC 1.1.1.-). Catalysed by meromycolic acid 3-oxoacyl-[acyl-carrier protein] reductase: NY08_1067.
14. Ultra-long-chain mono-unsaturated (3R)-3-hydroxyacyl-[acyl-carrier protein] => Ultra-long-chain mono-unsaturated trans-2-enoyl-[acyl-carrier protein]. Ultra-long-chain mono-unsaturated (3R)-3-hydroxyacyl-[acyl-carrier protein] <=> Ultra-long-chain mono-unsaturated trans-2-enoyl-[acyl-carrier protein] + H2O (R13268, EC 4.2.1.-). Catalysed by meromycolic acid (3R)-3-hydroxyacyl-[acyl-carrier protein] dehydratase HadA: NY08_4830; meromycolic acid (3R)-3-hydroxyacyl-[acyl-carrier protein] dehydratase HadB: NY08_4831; meromycolic acid (3R)-3-hydroxyacyl-[acyl-carrier protein] dehydratase HadAB: NY08_3148.
15. Ultra-long-chain mono-unsaturated trans-2-enoyl-[acyl-carrier protein] => Ultra-long-chain mono-unsaturated acyl-[acyl-carrier protein]. Ultra-long-chain mono-unsaturated acyl-[acyl-carrier protein] + NAD+ <=> Ultra-long-chain mono-unsaturated trans-2-enoyl-[acyl-carrier protein] + NADH + H+ (R13269, EC 1.3.1.118). Catalysed by meromycolic acid enoyl-[acyl-carrier protein] reductase: NY08_1066.

Meromycolic acid biosynthesis, initiation and elongation FAS II (KasA and KasB) (module M00886, partly present)
1. Acetyl-CoA => Malonyl-CoA. Reaction R00742 (NY08_1715, NY08_2045, NY08_583), as in step 1 of module M00885.
2. Malonyl-CoA + Acyl-carrier protein => Malonyl-[acyl-carrier protein]. Reaction R01626 (NY08_3247, NY08_586, NY08_300), as in step 2 of module M00885.
3. Long-chain acyl-CoA + Malonyl-[acyl-carrier protein] => Long-chain 3-oxoacyl-[acyl-carrier protein]. Reaction R13257 (NY08_3715), as in step 3 of module M00885.
4. From the product of step 2: Long-chain acyl-[acyl-carrier protein] + Malonyl-[acyl-carrier protein] => Long-chain 3-oxoacyl-[acyl-carrier protein]. Reaction R13258 (NY08_584), as in step 4 of module M00885.
5. Long-chain 3-oxoacyl-[acyl-carrier protein] => Long-chain (3R)-3-hydroxyacyl-[acyl-carrier protein]. Reaction R13259 (NY08_1067), as in step 5 of module M00885.
6. Long-chain (3R)-3-hydroxyacyl-[acyl-carrier protein] => Long-chain trans-2-enoyl-[acyl-carrier protein]. Reaction R13260 (NY08_4830, NY08_4831, NY08_3148), as in step 6 of module M00885.
7. Long-chain trans-2-enoyl-[acyl-carrier protein] => Long-chain acyl-[acyl-carrier protein]. Reaction R13261 (NY08_1066), as in step 7 of module M00885.
8. From the product of step 2: Very-long-chain acyl-[acyl-carrier protein] + Malonyl-[acyl-carrier protein] => Very-long-chain 3-oxoacyl-[acyl-carrier protein]. Reaction R13262 (NY08_584), as in step 8 of module M00885.
9. Very-long-chain 3-oxoacyl-[acyl-carrier protein] => Very-long-chain (3R)-3-hydroxyacyl-[acyl-carrier protein]. Reaction R13263 (NY08_1067), as in step 9 of module M00885.
10. Very-long-chain (3R)-3-hydroxyacyl-[acyl-carrier protein] => Very-long-chain trans-2-enoyl-[acyl-carrier protein]. Reaction R13264 (NY08_4830, NY08_4831, NY08_3148), as in step 10 of module M00885.
11. Very-long-chain trans-2-enoyl-[acyl-carrier protein] => Very-long-chain acyl-[acyl-carrier protein]. Reaction R13265 (NY08_1066), as in step 11 of module M00885.
12. From the product of step 2: Ultra-long-chain mono-unsaturated acyl-[acyl-carrier protein] + Malonyl-[acyl-carrier protein] => Ultra-long-chain mono-unsaturated 3-oxo-fatty acyl-[acyl-carrier protein]. Reaction R13266 (NY08_584), as in step 12 of module M00885.
13. Ultra-long-chain mono-unsaturated 3-oxo-fatty acyl-[acyl-carrier protein] => Ultra-long-chain mono-unsaturated (3R)-3-hydroxyacyl-[acyl-carrier protein]. Reaction R13267 (NY08_1067), as in step 13 of module M00885.
14. Ultra-long-chain mono-unsaturated (3R)-3-hydroxyacyl-[acyl-carrier protein] => Ultra-long-chain mono-unsaturated trans-2-enoyl-[acyl-carrier protein]. Reaction R13268 (NY08_4830, NY08_4831, NY08_3148), as in step 14 of module M00885.
15. Ultra-long-chain mono-unsaturated trans-2-enoyl-[acyl-carrier protein] => Ultra-long-chain mono-unsaturated acyl-[acyl-carrier protein]. Reaction R13269 (NY08_1066), as in step 15 of module M00885.
16. From the product of step 2: Ultra-long-chain di-unsaturated acyl-[acyl-carrier protein] + Malonyl-[acyl-carrier protein] => Ultra-long-chain di-unsaturated 3-oxo-fatty acyl-[acyl-carrier protein]. Reaction R13270. No gene is listed for this step.
17. Ultra-long-chain di-unsaturated 3-oxo-fatty acyl-[acyl-carrier protein] => Ultra-long-chain di-unsaturated (3R)-3-hydroxyacyl-[acyl-carrier protein]. Ultra-long-chain di-unsaturated (3R)-3-hydroxyacyl-[acyl-carrier protein] + NADP+ <=> Ultra-long-chain di-unsaturated 3-oxo-fatty acyl-[acyl-carrier protein] + NADPH + H+ (R13271, EC 1.1.1.-). Catalysed by meromycolic acid 3-oxoacyl-[acyl-carrier protein] reductase: NY08_1067.
18. Ultra-long-chain di-unsaturated (3R)-3-hydroxyacyl-[acyl-carrier protein] => Ultra-long-chain di-unsaturated trans-2-enoyl-[acyl-carrier protein]. Ultra-long-chain di-unsaturated (3R)-3-hydroxyacyl-[acyl-carrier protein] <=> Ultra-long-chain di-unsaturated trans-2-enoyl-[acyl-carrier protein] + H2O (R13272, EC 4.2.1.-). Catalysed by meromycolic acid (3R)-3-hydroxyacyl-[acyl-carrier protein] dehydratase HadB: NY08_4831.
19. Ultra-long-chain di-unsaturated trans-2-enoyl-[acyl-carrier protein] => Ultra-long-chain di-unsaturated acyl-[acyl-carrier protein]. Ultra-long-chain di-unsaturated acyl-[acyl-carrier protein] + NAD+ <=> Ultra-long-chain di-unsaturated trans-2-enoyl-[acyl-carrier protein] + NADH + H+ (R13273, EC 1.3.1.118). Catalysed by meromycolic acid enoyl-[acyl-carrier protein] reductase: NY08_1066.

Mycolic acid biosynthesis, meromycolic acid + alpha-carboxyacyl-CoA + trehalose => TMM => TDM/mAGP/GMM (module M00887, partly present)
1. Very-long-chain acyl-CoA => Very-long-chain alpha-carboxyacyl-CoA. ATP + Very-long-chain acyl-CoA + HCO3- <=> ADP + Orthophosphate + Very-long-chain alpha-carboxyacyl-CoA (R13256, EC 6.4.1.-). Catalysed by acetyl-CoA/propionyl-CoA/long-chain acyl-CoA carboxylase, biotin carboxylase, biotin carboxyl carrier protein: NY08_1715, NY08_2045; long-chain acyl-CoA carboxylase carboxyl transferase subunit: NY08_3919; propionyl-CoA/long-chain acyl-CoA carboxylase carboxyl transferase subunit: NY08_1700, NY08_2047.
2. New starting compound: Meromycolic acid => Meromycoloyl-[acp Pks13]. ATP + Meromycolic acid + Acyl-carrier protein <=> AMP + Diphosphate + Meromycoloyl-[acp Pks13] (R13274, EC 6.2.1.-). Catalysed by fatty acyl-AMP ligase FadD32: NY08_3917.
3. Meromycoloyl-[acp Pks13] + Very-long-chain alpha-carboxyacyl-CoA + alpha,alpha-Trehalose => Trehalose mycolic-beta-ketoester. Meromycoloyl-[acp] + Very-long-chain alpha-carboxyacyl-CoA + alpha,alpha-Trehalose <=> Trehalose mycolic-beta-ketoester + CoA + CO2 + Acyl-carrier protein (R13275). Catalysed by polyketide synthase 13: NY08_3918.
4. Trehalose mycolic-beta-ketoester => Trehalose monomycolate. Trehalose monomycolate + NADP+ <=> Trehalose mycolic-beta-ketoester + NADPH + H+ (R13276). Catalysed by mycolic acid reductase: NY08_343.
5. Trehalose monomycolate => Trehalose dimycolate. 2 Trehalose monomycolate <=> alpha,alpha-Trehalose + Trehalose dimycolate (R13277, EC 2.3.1.122). Catalysed by diacylglycerol O-acyltransferase / trehalose O-mycolyltransferase / mycolyltransferase Ag85: NY08_3911, NY08_3912, NY08_2763, NY08_4631, NY08_2922, NY08_4045.
6. From the product of step 4: Trehalose monomycolate => mAGP. Trehalose monomycolate + AGP <=> alpha,alpha-Trehalose + mAGP (R13278, EC 2.3.1.-). Catalysed by diacylglycerol O-acyltransferase / trehalose O-mycolyltransferase / mycolyltransferase Ag85: NY08_3911, NY08_3912, NY08_2763, NY08_4631, NY08_2922, NY08_4045.
7. From the product of step 4: Trehalose monomycolate + D-Glucose => Glucose monomycolate. Trehalose monomycolate + D-Glucose <=> alpha,alpha-Trehalose + Glucose monomycolate (R13280, EC 2.3.1.-). Catalysed by diacylglycerol O-acyltransferase / trehalose O-mycolyltransferase / mycolyltransferase Ag85: NY08_3911, NY08_3912, NY08_2763, NY08_4631, NY08_2922, NY08_4045.

Further reactions
Apo-[acyl-carrier protein] => Acyl-carrier protein. CoA + Apo-[acyl-carrier protein] <=> Adenosine 3',5'-bisphosphate + Acyl-carrier protein (R01625, EC 2.7.8.7). Catalysed by holo-[acyl-carrier protein] synthase: NY08_301; enterobactin synthetase component D / holo-[acyl-carrier protein] synthase: NY08_1371.

Other genes on the map
NY08_3261: Acyl carrier protein [K02078]
NY08_585: Acyl carrier protein [K02078]
NY08_3686: Fatty acid desaturase occurring [K03921; EC 1.14.19.2, 1.14.19.11, 1.14.19.26]
NY08_2598: Fatty acid desaturase occurring [K03921; EC 1.14.19.2, 1.14.19.11, 1.14.19.26]
NY08_2455: acyl-ACP desaturase, Stearoyl-ACP desaturase [K03921; EC 1.14.19.2, 1.14.19.11, 1.14.19.26]
NY08_4957: acyl-ACP desaturase, Stearoyl-ACP desaturase [K03921; EC 1.14.19.2, 1.14.19.11, 1.14.19.26]
NY08_3329: Fatty acid desaturase occurring [K03921; EC 1.14.19.2, 1.14.19.11, 1.14.19.26]

Modules complete in this genome
Meromycolic acid biosynthesis, initiation and elongation FAS II (KasA) (M00885)
